SRR9220028.asm1 (Gibbons-Lab/2021_microbiome_course_data): PEP-dependent transporter
Organism: an organism or community that the file does not name
5 reactions and 17 genes.
The model file names no subsystems; reactions are grouped by the subsystem or pathway that their identifiers have in BiGG, VMH, KEGG or MetaCyc, so a group may be only a fragment of its pathway.

1. CELLBpts_2
   Cellobiose [extracellular space] + 2 H+ [cytosol] + Phosphoenolpyruvate [cytosol] -> Cellobiose 6 phosphate C12H21O14P [cytosol] + Pyruvate [cytosol]
   Genes: k141_11_250 or (k141_11_250 and k141_38_151) or (k141_20_117 and k141_20_118) or (k141_20_41 and k141_3_128) or (k141_20_21 and k141_20_40 and k141_20_42)

2. DACHpts
   Diacetylchitobiose [extracellular space] + Phosphoenolpyruvate [cytosol] -> Diacetylchitobiose-6-phosphate [cytosol] + Pyruvate [cytosol]
   Genes: k141_11_250 and k141_38_150

3. GLCADpts
   Alpha D-glucose [extracellular space] + Phosphoenolpyruvate [cytosol] -> Alpha-D-glucose 6 phosphate [cytosol] + Pyruvate [cytosol]
   Genes: k141_11_294 and k141_39_122

4. D-sorbitol transport via PEP:Pyr PTS
   Phosphoenolpyruvate [cytosol] + D-Sorbitol [extracellular space] -> Pyruvate [cytosol] + D-Sorbitol 6-phosphate [cytosol]
   Genes: k141_24_10 or k141_24_11 or (k141_1_23 and k141_1_24)

5. TGTpts
   Phosphoenolpyruvate [cytosol] + Tagatose [extracellular space] -> Pyruvate [cytosol] + D-Tagatose 6-phosphate [cytosol]
   Genes: k141_24_36